One subsystem of Pseudomonas_stutzeri_A1501__SEED_model (zhaoxin1010/zhaoxin), a genome-scale metabolic model of Stutzerimonas stutzeri A1501: 14 reactions and 22 genes.
The model file names no subsystems; reactions are grouped by the subsystem or pathway that their identifiers have in BiGG, VMH, KEGG or MetaCyc, so a group may be only a fragment of its pathway.

- Methacrylyl-CoA + H2O <-> (S)-3-Hydroxyisobutyryl-CoA in the cytosol_0. (S)-3-Hydroxyisobutyryl-CoA hydro-lyase (EC 4.2.1.17), encoded by (fig|1111.5.peg.2494 or fig|1111.5.peg.2192 or fig|1111.5.peg.2666) or (fig|1111.5.peg.1345 or fig|1111.5.peg.511 or fig|1111.5.peg.89 or fig|1111.5.peg.3880).
- H2O + (S)-3-Hydroxyisobutyryl-CoA -> H+ + 3-Hydroxyisobutyrate + CoA in the cytosol_0. (S)-3-Hydroxyisobutyryl-CoA hydrolase (EC 3.1.2.4), encoded by fig|1111.5.peg.2492 or fig|1111.5.peg.2191.
- 2-methyl-3-hydroxy-butyryl-CoA + NAD <-> H+ + 2-Methylacetoacetyl-CoA + NADH in the cytosol_0. (2S,3S)-3-hydroxy-2-methylbutanoyl-CoA:NAD+ oxidoreductase (EC 1.1.1.35), encoded by (fig|1111.5.peg.1345 or fig|1111.5.peg.1796 or fig|1111.5.peg.511 or fig|1111.5.peg.89) and fig|1111.5.peg.2192.
- Propionyl-CoA + Acetyl-CoA <-> 2-Methylacetoacetyl-CoA + CoA in the cytosol_0. Propanoyl-CoA:acetyl-CoA C-acyltransferase (EC 2.3.1.16), encoded by fig|1111.5.peg.2797 or fig|1111.5.peg.623 or fig|1111.5.peg.512.
- 2-Oxoglutarate + L-Leucine <-> 4MOP + L-Glutamate in the cytosol_0. L-Leucine:2-oxoglutarate aminotransferase (EC 2.6.1.6), encoded by fig|1111.5.peg.3555.
- 2-Oxoglutarate + L-Isoleucine <-> 3MOP + L-Glutamate in the cytosol_0. L-Isoleucine:2-oxoglutarate aminotransferase (EC 2.6.1.42), encoded by fig|1111.5.peg.3555.
- 2-Oxoglutarate + L-Valine <-> 3-Methyl-2-oxobutanoate + L-Glutamate in the cytosol_0. L-Valine:2-oxoglutarate aminotransferase (EC 2.6.1.6), encoded by fig|1111.5.peg.3555.
- H2O + NAD + L-Valine <-> H+ + 3-Methyl-2-oxobutanoate + NH3 + NADH in the cytosol_0. L-Valine:NAD+ oxidoreductase(deaminating) (EC 1.4.1.9), encoded by fig|1111.5.peg.2021.
- H2O + NAD + L-Leucine <-> H+ + NH3 + NADH + 4MOP in the cytosol_0. L-leucine:NAD+ oxidoreductase(deaminating) (EC 1.4.1.9), encoded by fig|1111.5.peg.2021.
- Dimethylacryloyl-CoA + FADH2 -> Isovaleryl-CoA + FAD in the cytosol_0. 3-Methylbutanoyl-CoA:(acceptor) 2,3-oxidoreductase (EC 1.3.99.3), encoded by fig|1111.5.peg.2644 or fig|1111.5.peg.1267.
- HMG-CoA <-> 3-Methylglutaconyl-CoA + H2O in the cytosol_0. (S)-3-Hydroxy-3-methylglutaryl-CoA hydro-lyase (EC 4.2.1.18), encoded by fig|1111.5.peg.1269.
- ATP + Dimethylacryloyl-CoA + H2CO3 <-> H+ + 3-Methylglutaconyl-CoA + Phosphate + ADP in the cytosol_0. 3-Methylcrotonoyl-CoA:carbon-dioxide ligase (ADP-forming) (EC 6.4.1.4), encoded by fig|1111.5.peg.1270 or (fig|1111.5.peg.1268 and unknown gene).
- 3-Oxo-2-methylpropanoate + L-Alanine <-> L-3-Amino-isobutyrate + Pyruvate in the cytosol_0. L-Alanine:3-oxopropanoate aminotransferase (EC 2.6.1.18), encoded by fig|1111.5.peg.3805 or fig|1111.5.peg.1903.
- 2-methyl-3-hydroxy-butyryl-CoA <-> H2O + Tiglyl-CoA in the cytosol_0. (2S,3S)-3-Hydroxy-2-methylbutanoyl-CoA hydro-liase (EC 4.2.1.17), encoded by (fig|1111.5.peg.1345 or fig|1111.5.peg.511 or fig|1111.5.peg.89 or fig|1111.5.peg.3880) or fig|1111.5.peg.2192.

Genes: fig|1111.5.peg.2494, fig|1111.5.peg.2192, fig|1111.5.peg.2666, fig|1111.5.peg.1345, fig|1111.5.peg.511, fig|1111.5.peg.89, fig|1111.5.peg.3880, fig|1111.5.peg.1796, fig|1111.5.peg.3555, fig|1111.5.peg.2644, fig|1111.5.peg.1267, fig|1111.5.peg.1269, fig|1111.5.peg.2797, fig|1111.5.peg.623, fig|1111.5.peg.512, fig|1111.5.peg.2492, fig|1111.5.peg.2191, fig|1111.5.peg.2021, fig|1111.5.peg.1270, fig|1111.5.peg.1268, fig|1111.5.peg.3805, fig|1111.5.peg.1903

Subsystem: Valine, leucine and isoleucine degradation